Organism: Mus musculus
Category: Metabolic
Propagated by homology from PW042454

## Description
A triglyceride (TG, triacylglycerol, TAG, or triacylglyceride) is an ester derived from glycerol and three fatty acids. Triglycerides are the main constituents of body fat in humans and other animals, as well as vegetable fat. They are also present in the blood to enable the bidirectional transference of adipose fat and blood glucose from the liver, and are a major component of human skin oils. (Wikipedia) De novo biosynthesis of triglycerides is also known as the phosphatidic acid pathway, and it is mainly associated with the liver and adipose tissue. All membrane-localized enzymes are coloured dark green in the image. First, dihydroxyacetone phosphate (or glycerone phosphate) from glycolysis is used by the cytosolic enzyme glycerol-3-phosphate dehydrogenase [NAD(+)] to synthesize sn-glycerol 3-phosphate. Second, the mitochondrial outer membrane enzyme glycerol-3-phosphate acyltransferase esterifies an acyl-group to the sn-1 position of sn-glycerol 3-phosphate to form 1-acyl-sn-glycerol 3-phosphate (lysophosphatidic acid or LPA). The next three steps are localized to the endoplasmic reticulum membrane. The enzyme 1-acyl-sn-glycerol-3-phosphate acyltransferase converts LPA into phosphatidic acid (1,2-diacyl-sn-glycerol 3-phosphate) by esterifying an acyl-group to the sn-2 position of the glycerol backbone. Next, magnesium-dependent phosphatidate phosphatase catalyzes the conversion of phosphatidic acid into diacylglycerol. Last, the enzyme diacylglycerol O-acyltransferase synthesizes triacylglycerol from diacylglycerol and a fatty acyl-CoA.

## Proteins
Glycerol-3-phosphate dehydrogenase [NAD(+)], cytoplasmic (Gpd1, P13707)

## Metabolites
Coenzyme A; Decanoyl-CoA; DG(i-21:0/i-24:0/0:0); Dihydroxyacetone phosphate; Glycerol 3-phosphate; Hydrogen Ion; Isoheneicosanoyl-CoA; Isotetracosanoyl-CoA; LysoPA(i-21:0/0:0); NAD; NADH; PA(i-21:0/i-24:0); Phosphate; TG(i-21:0/i-24:0/10:0); Water

## Reactions among these elements
1. Dihydroxyacetone phosphate + NADH => Glycerol 3-phosphate + NAD; enzyme: Glycerol-3-phosphate dehydrogenase [NAD(+)], cytoplasmic (Gpd1)
2. Isoheneicosanoyl-CoA + Glycerol 3-phosphate => Coenzyme A + LysoPA(i-21:0/0:0); enzyme: Glycerol-3-phosphate acyltransferase (Gpam)
3. LysoPA(i-21:0/0:0) + Isotetracosanoyl-CoA => Coenzyme A + PA(i-21:0/i-24:0); enzyme: 1-Acyl-sn-glycerol-3-phosphate acyltransferase (Agpat2)
4. PA(i-21:0/i-24:0) + Water => DG(i-21:0/i-24:0/0:0) + Phosphate; enzyme: Phosphatidate phosphatase (Lpin1)
5. DG(i-21:0/i-24:0/0:0) + Decanoyl-CoA => TG(i-21:0/i-24:0/10:0) + Coenzyme A; enzyme: Diacylglycerol O-acyltransferase

Pathway: De Novo Triacylglycerol Biosynthesis TG(i-21:0/i-24:0/10:0) (PW150388)